One subsystem of Caenorhabditis_elegans_metabolic_network_model_iCEL1273 (ImNotaGit/MTA), a genome-scale metabolic model of Caenorhabditis elegans: 3 reactions and 1 gene.

1. L-Arginine amidinohydrolase
   L-Arginine + H2O => Ornithine + Urea  (cytosol)
   Genes: argn-1 [T21F4.1]

2. D-4-Hydroxy-2-oxoglutarate glyoxylate-lyase
   4-Hydroxy-2-oxoglutarate <=> Glyoxylate + Pyruvate  (mitochondria)
   Genes: unknown gene

3. D-4-Hydroxy-2-oxoglutarate glyoxylate-lyase
   4-Hydroxy-2-oxoglutarate <=> Glyoxylate + Pyruvate  (cytosol)
   Genes: unknown gene

Subsystem: Arginine and Proline metabolism